AGORA2 Salmonella enterica subsp enterica serovar Typhimurium str D23580: Exchange/demand reaction
Organism: Salmonella enterica subsp enterica serovar Typhimurium str D23580
228 reactions and 110 genes.

reaction | equation | compartment | EC | gene rule | PMID
DM_atp_c_: Demand for ATP, Cytosolic | ATP + Water -> ADP + proton + hydrogenphosphate | cytosol | - | - | -
dreplication: DNA replication | -> DNA replication | cytosol | - | (STMMW_RS19775 or WP_000072047.1) and STMMW_RS20340 and STMMW_RS16275 and STMMW_RS21065 and STMMW_RS12655 and STMMW_RS08825 and unknown genes and (STMMW_RS19790 or WP_000059093.1) and STMMW_RS16240 and unknown genes and STMMW_RS06215 and (WP_001281271.1 or STMMW_RS11860) and STMMW_RS02765 and unknown gene and STMMW_RS03560 and STMMW_RS21870 and STMMW_RS19785 and unknown gene and STMMW_RS01170 and unknown gene and (STMMW_RS16420 or WP_000918865.1) | -
pbiosynthesis: Protein biosynthesis | -> Protein biosynthesis | cytosol | - | STMMW_RS06930 and unknown gene and STMMW_RS17745 and STMMW_RS17775 and STMMW_RS03020 and STMMW_RS22580 and (STMMW_RS02695 or STMMW_RS17685) and STMMW_RS22980 and STMMW_RS06935 and STMMW_RS16985 and STMMW_RS17750 and STMMW_RS17725 and STMMW_RS17760 and (STMMW_RS21070 or STMMW_RS02690) and STMMW_RS17720 and STMMW_RS16415 and STMMW_RS17770 and STMMW_RS18870 and STMMW_RS19795 and STMMW_RS17795 and STMMW_RS17765 and STMMW_RS17095 and STMMW_RS17660 and STMMW_RS17735 and STMMW_RS17310 and STMMW_RS21335 and STMMW_RS17670 and STMMW_RS17755 and STMMW_RS04975 and STMMW_RS17675 and STMMW_RS21330 and STMMW_RS22565 and unknown gene and STMMW_RS00220 and STMMW_RS06915 and STMMW_RS22575 and STMMW_RS12590 and STMMW_RS11265 and STMMW_RS17700 and STMMW_RS14465 and STMMW_RS21340 and unknown gene and STMMW_RS17830 and STMMW_RS13910 and (WP_001285165.1 or STMMW_RS17625) and STMMW_RS17730 and STMMW_RS00235 and STMMW_RS09705 and STMMW_RS19235 and STMMW_RS05160 and STMMW_RS17705 and STMMW_RS17780 and STMMW_RS13925 and STMMW_RS17100 and STMMW_RS17790 and STMMW_RS01195 and STMMW_RS09745 and STMMW_RS17785 and STMMW_RS13130 and STMMW_RS06925 and STMMW_RS17680 and STMMW_RS15550 and STMMW_RS07490 and STMMW_RS06165 and STMMW_RS03570 and STMMW_RS17305 and STMMW_RS17825 and STMMW_RS19230 and STMMW_RS17715 and STMMW_RS17710 and (STMMW_RS23150 or STMMW_RS17995) and STMMW_RS17740 and unknown gene and STMMW_RS17695 and STMMW_RS18865 and STMMW_RS06940 and STMMW_RS01095 | -
rtranscription: RNA transcription | -> RNA transcription | cytosol | - | STMMW_RS13915 and STMMW_RS21350 and unknown gene and STMMW_RS21345 and STMMW_RS16390 and unknown gene and STMMW_RS12400 and (STMMW_RS17005 or WP_001031038.1) and STMMW_RS17665 and (WP_000239725.1 or STMMW_RS19800) and (WP_001519776.1 or STMMW_RS16425) and unknown gene and STMMW_RS13425 | -
Boundary reactions, cytosol, leaves the system: 4-Hydroxy-benzyl alcohol; 5-deoxyribose; 5-Methylthio-D-ribose; S-Adenosyl-4-methylthio-2-oxobutanoate; Hydroquinone; Sodium; Biotin; 5-Deoxyadenosine; [ThiS protein].
Boundary reactions, cytosol, both ways: 4,5-dihydroxy-2,3-pentanedione; Produced biomass; Peptidoglycan polymer (n-1 subunits); 5,6-Dimethylbenzimidazole; Sulfur; Thiocarboxy-[ThiS protein].
Boundary reactions, extracellular space, both ways: (S)-propane-1,2-diol; 1,5-Diaminopentane; 2-Dehydro-3-deoxy-D-gluconate; 2-Demethylmenaquinone 8; (3,4-dihydroxyphenyl)acetate; L-dopa; 3-Hydroxyphenylacetate; 4-Aminobutanoate; (4-hydroxyphenyl)acetaldehyde; 5-Aminosalicylic Acid (Mesalamine); 5-Fluorouracil; 5-Methylthioadenosine; 7-Aminoclonazepam; chenodeoxycholate; Acetate; N-Acetyl-5-Aminosalicylic Acid; Acetaldehyde; N-acetyl-D-glucosamine; N-Acetylisoniazid; N-acetylneuraminate; Adenosine; Adenosylcobalamin; 2-Oxoglutarate; D-alanine; L-alanine; L-alanyl-L-aspartate; L-alanyl-L-glutamine; L-alanyl-L-glutamate; L-alanylglycine; L-alanyl-L-histidine; L-alanyl-L-leucine; L-alanyl-L-threonine; 7-Amino Nitrozepam; L-arabinose; Arabinotriose; Arbutin; L-arginine; L-aspartate; (R)-3-hydroxybutyrate; benzoate; Benzamide; calcium(2+); Cob(I)alamin; Cob(II)alamin; Cadmium; L-cysteinylglycine; Chloramphenicol; Cholate; Citrate; Chloride; Carbon dioxide; Co2+; L-Carnitine; cytosine; crotonobetaine; Cu2+; L-cysteine; Cytidine; Clonazepam; 2-deoxyadenosine; deoxycholic acid; Deoxycytidine; Gemcitabine; 2,2-Difluorodeoxyuridine; glycochenodeoxycholate; Deoxyguanosine; Deoxyinosine; Dimethyl sulfide; Dimethyl sulfoxide; Dopamine; 2-deoxy-D-ribose; Deoxyuridine; Ethanolamine; Ethanol; 5-Fluorocytosine; Fe2+; Fe3+; Ferrichrome; Formate; D-Fructose; L-Fucose 1-phosphate; L-fucose; Fumarate; D-Glucose 6-phosphate; D-Galactose; D-Galactarate; D-Galactonate; galactitol; D-Galacturonate; D-Glucosamine; gamma-butyrobetaine; glycolaldehyde; glycocholate; D-glucose; D-gluconate; D-glucarate(2-); D-glucuronate; L-glutamine; L-glutamate; Glycine; Glycyl-L-asparagine; Glycyl-L-aspartate; glycine betaine; Glycerol; Glycerol 3-phosphate; Gly-Cys; Glycyl-L-glutamine; Glycyl-L-glutamate; Glycylleucine; Glycyl-L-methionine; Glycylphenylalanine; Glycylproline; Glycyl-L-tyrosine; Guanosine; proton; Water; Hydrogen sulfide; Hexadecanoate (n-C16:0); Hg2+; L-histidine; Hypoxanthine; L-Idonate; L-isoleucine; myo-inositol; Inosine; Isoniazid; potassium; D-lactate; L-lactate; L-leucine; L-lysine; L-malate; Maltose; Maltohexaose; maltotriose; D-Mannose; D-Mannose 6-phosphate; mannotriose (beta-1,4); Melibiose; methanol; D-Methionine; L-methionine; L-methionyl-L-alanine; L-methionine-R-sulfoxide; L-Methionine Sulfoxide; magnesium; Mn2+; D-Mannitol; Menaquinone 8; Sodium.
Boundary reactions, extracellular space, both ways: Nitrosochloramphenicol; Ammonium; nickel; NMN; Nitrite; Nitrate; Nitrazepam, Benzalin, Neozepam; O2; Oxaloacetate; octadecanoate (n-C18:0); Ornithine; oxalate(2-); Lead; p-Cresol; L-phenylalanine; Protoheme; hydrogenphosphate; Pimelate; (R)-Pantothenate; Propionate; Diphosphate; Phenylpropanoate; L-proline; Putrescine; Pyruvate; D-ribose; L-Rhamnose; Salicin; D-glucitol; selenate; selenite; D-serine; L-serine; Siroheme; sulfate; Spermidine; Succinate; Sucrose; Taurine; taurocholate; taurochenodeoxycholate; Taurodeoxycholic acid; Thiamin; L-threonine; Thymidine; trimethylamine; Trimethylamine N-oxide; Trehalose; L-tryptophan; thiosulfate(2-); tetradecanoate (n-C14:0); L-tyrosine; uracil; Uridine; L-valine; Xanthine; xanthosine; aldehydo-D-xylose; Zinc.